glutathione-peroxide redox reactions in an organism or community that the file does not name
Subsystem of bin_005 (David-Lee86/min-com-choc), a genome-scale metabolic model of an organism or community that the file does not name. It holds 3 reactions and 3 genes.

1. Glutathione:hydrogen-peroxide oxidoreductase (GLUTATHIONE-PEROXIDASE-RXN)
   2 glutathione + hydrogen peroxide => glutathione disulfide + 2 H2O  (cytosol)
   Genes: bin_005_contig28_38398_38829_-

2. glutathione:NADP+ oxidoreductase (GLUTATHIONE-REDUCT-NADPH-RXN)
   glutathione disulfide + NADPH + H+ => 2 glutathione + NADP+  (cytosol)
   Genes: (bin_005_contig13_123604_123852_-) or (bin_005_contig13_122517_123371_-)

3. PHGPX (1.11.1.12-RXN)
   2 glutathione + a hydroperoxy-fatty-acyl-[lipid] => glutathione disulfide + a hydroxy-fatty-acyl-[lipid] + H2O  (cytosol)

Genes: bin_005_contig28_38398_38829_-, bin_005_contig13_123604_123852_-, bin_005_contig13_122517_123371_-